Organism: Dysgonomonas gadei ATCC BAA-286
Category: Metabolite Pathway / Metabolic
Propagated by homology from SMP0000791

## Summary
L-Alanine is an essential component of both proteins and Peptidoglycan. Peptidoglycan also contain about three molecules of D-alanine for every L-alanine, comprising of only about 10% of the total alanine synthesized flowing into peptidoglycan. (More info can be found at L-alanine metabolism pathway: PW000788 or SMP0000810) In this pathway, D-amino acid dehydrogenase degrades D-alanine to form pyruvate, pyruvate then serving as a source of carbon for central metabolism. D-alanine can be formed by either biosynthetic alanine racemase or catabolic alanine racemase. D-alanine is required for forming cell wall peptidoglycan (murein). D-alanine is metabolized by ATP driven D-alanine ligase A and B resulting in D-alanyl-D-alanine. This product is incorporated into peptidoglycan biosynthesis.

Pathway: D-Alanine Metabolism (SMP0379357)